One subsystem of 367737.6 (emmamglass/PATHGENN), a genome-scale metabolic model of Aliarcobacter butzleri RM4018: 46 reactions and 65 genes.
The model file names no subsystems; reactions are grouped by the subsystem or pathway that their identifiers have in BiGG, VMH, KEGG or MetaCyc, so a group may be only a fragment of its pathway.
Identifiers like abu:Abu_1201 are KEGG genes, often of other species, which seem to stand in for this genome's matching genes.

1. Deoxycytidine Triphosphate:Dna Deoxynucleotidyltransferase (Dna-Directed), EC 2.7.7.7
   PPi => dCTP  (cytosol)
   Genes: abu:Abu_1201 or abu:Abu_0858 or abu:Abu_0285 or abu:Abu_0497 or pcr:Pcryo_0855 or kbs:EPA93_43445 or mgz:GCW_03395 or pgv:SL003B_2510 or abu:Abu_1113 or luo:HHL09_02775 or abu:Abu_0240 or abu:Abu_0503 or abu:Abu_0002 or slr:L21SP2_3499 or abu:Abu_1270 or apb:SAR116_0118 or abu:Abu_1258 or abu:Abu_2262 or meta:Y590_25725

2. Dcdp Phosphotransferase, EC 2.7.4.6
   dCDP + ATP <=> ADP + dCTP  (cytosol)
   Genes: abu:Abu_0291

3. dCTP nucleotidohydrolase, EC 3.6.1.12, 3.6.1.65, 3.6.1.9
   dCTP + H2O => PPi + 2 H+ + dCMP  (cytosol)
   Genes: ppun:PP4_47220

4. Cytidylate Kinase, EC 2.7.4.14, 2.7.4.25
   dCMP + ATP + H+ <=> ADP + dCDP  (cytosol)
   Genes: porl:BG023_112183

5. 2'-Deoxycytidine diphosphate:oxidized-thioredoxin 2'-oxidoreductase, EC 1.17.4.1
   CDP + trdrd <=> H2O + dCDP + trdox  (cytosol)
   Genes: faa:HMPREF0389_01621 or abu:Abu_0021 or abu:Abu_0020

6. dCDP nucleotidohydrolase, EC 3.6.1.12, 3.6.1.6
   H2O + dCDP => Phosphate + 2 H+ + dCMP  (cytosol)
   Genes: ppun:PP4_47220

7. 5'-Nucleotidase (Dcmp), EC 3.1.3.-, 3.1.3.5
   H2O + dCMP => Deoxycytidine + Phosphate  (cytosol)
   Genes: fsa:C5Q98_00870 or sva:SVA_2528 or mdv:C5Q96_06450 or abu:Abu_2263

8. Dcmp Aminohydrolase, EC 3.5.4.12
   H2O + H+ + dCMP <=> NH3 + dUMP  (cytosol)
   Genes: abu:Abu_0039

9. ATP:dUMP phosphotransferase, EC 2.7.4.4, 2.7.4.9
   dUMP + ATP + H+ <=> ADP + dUDP  (cytosol)
   Genes: abu:Abu_0966

10. Dudp Phosphotransferase, EC 2.7.4.6
   dUDP + ATP <=> dUTP + ADP  (cytosol)
   Genes: abu:Abu_0291

11. Dutp Pyrophosphatase, EC 3.6.1.19, 3.6.1.23
   H2O + dUTP => PPi + 2 H+ + dUMP  (cytosol)
   Genes: abu:Abu_0586

12. 5'-Nucleotidase (Dump), EC 3.1.3.5
   H2O + dUMP => Deoxyuridine + Phosphate  (cytosol)
   Genes: fsa:C5Q98_00870 or sva:SVA_2528 or mdv:C5Q96_06450 or abu:Abu_2263

13. deoxyuridine:orthophosphate 2-deoxy-D-ribosyltransferase, EC 2.4.2.1, 2.4.2.23, 2.4.2.3
   Phosphate + Deoxyuridine <=> Uracil + deoxyribose-1-phosphate  (cytosol)
   Genes: apv:Apar_0977

14. Uridine:Phosphate Alpha-D-Ribosyltransferase, EC 2.4.2.2, 2.4.2.3
   Phosphate + Uridine <=> Uracil + Ribose 1-phosphate  (cytosol)
   Genes: abu:Abu_1007 or abu:Abu_0737

15. Cytidine:orthophosphate alpha-D-ribosyltransferase, EC 2.4.2.2
   Cytosine + Ribose 1-phosphate => Phosphate + Cytidine  (cytosol)
   Genes: abu:Abu_1007 or abu:Abu_0737

16. Thymidine:Phosphate Deoxy-Alpha-D-Ribosyltransferase, EC 2.4.2.2, 2.4.2.4
   Phosphate + Thymidine <=> deoxyribose-1-phosphate + Thymine  (cytosol)
   Genes: abu:Abu_1007 or abu:Abu_0737

17. 5,10-Methylenetetrahydrofolate,Nadph:Dump C-Methyltransferase, EC 2.1.1.148
   5-10-Methylenetetrahydrofolate + dUMP + FADH2 <=> FAD + Tetrahydrofolate + dTMP  (cytosol)
   Genes: abu:Abu_2330

18. Thymidylate Kinase, EC 2.7.4.12, 2.7.4.13, 2.7.4.9
   dTMP + ATP + H+ <=> ADP + dTDP  (cytosol)
   Genes: abu:Abu_0966

19. Dtdp Phosphotransferase, EC 2.7.4.6
   dTDP + ATP <=> ADP + TTP  (cytosol)
   Genes: abu:Abu_0291

20. 5'-nucleotidase (dTMP), EC 3.1.3.35, 3.1.3.5
   H2O + dTMP => Thymidine + Phosphate  (cytosol)
   Genes: fsa:C5Q98_00870 or sva:SVA_2528 or mdv:C5Q96_06450 or abu:Abu_2263

21. 2'-Deoxyuridine 5'-diphosphate:oxidized-thioredoxin, EC 1.17.4.1
   UDP + trdrd <=> H2O + dUDP + trdox  (cytosol)
   Genes: faa:HMPREF0389_01621 or abu:Abu_0021 or abu:Abu_0020

22. Thioredoxin Reductase (Nadph), EC 1.6.4.5, 1.8.1.9
   trdox + NADPH + H+ <=> trdrd + NADP  (cytosol)
   Genes: tsh:Tsac_0928 or tto:Thethe_00299 or abu:Abu_2090 or cis:CINS_0890 or tpr:Tpau_2496 or mkn:MKAN_27165 or abu:Abu_0004 or tco:Theco_3073 or mhc:MARHY2895

23. Deoxythymidine Triphosphate:Dna Deoxynucleotidyltransferase (Dna-Directed), EC 2.7.7.7
   PPi => TTP  (cytosol)
   Genes: abu:Abu_1201 or abu:Abu_0858 or abu:Abu_0285 or abu:Abu_0497 or pcr:Pcryo_0855 or kbs:EPA93_43445 or mgz:GCW_03395 or pgv:SL003B_2510 or abu:Abu_1113 or luo:HHL09_02775 or abu:Abu_0240 or abu:Abu_0503 or abu:Abu_0002 or slr:L21SP2_3499 or abu:Abu_1270 or apb:SAR116_0118 or abu:Abu_1258 or abu:Abu_2262 or meta:Y590_25725

24. ATP:UDP phosphotransferase, EC 2.7.4.6
   UDP + ATP <=> UTP + ADP  (cytosol)
   Genes: abu:Abu_0291

25. CTP synthase, EC 6.3.4.2
   H2O + ATP + L-Glutamine + UTP => ADP + Phosphate + L-Glutamate + CTP + 2 H+  (cytosol)
   Genes: abu:Abu_2257 or hhm:BN341_18130

26. ATP:CDP phosphotransferase, EC 2.7.4.6
   CDP + ATP <=> CTP + ADP  (cytosol)
   Genes: abu:Abu_0291

27. Utp:Ammonia Ligase (Adp-Forming), EC 6.3.4.2
   ATP + NH3 + UTP => ADP + Phosphate + CTP + 2 H+  (cytosol)
   Genes: abu:Abu_2257 or hhm:BN341_18130

28. Atp:2'-Deoxy-5-Hydroxymethylcytidine-5'-Diphosphate Phosphotransferase, EC 2.7.4.6
   2'-Deoxy-5-hydroxymethylcytidine-5'-diphosphate + ATP <=> 2'-Deoxy-5-hydroxymethylcytidine-5'-triphosphate + ADP  (cytosol)
   Genes: abu:Abu_0291

29. UTP:RNA uridylyltransferase, EC 2.7.7.48, 2.7.7.52, 2.7.7.6
   PPi => UTP  (cytosol)
   Genes: abu:Abu_0646 or abu:Abu_1020 or abu:Abu_1883 or abu:Abu_1884

30. Ctp:Rna Cytidylyltransferase (Dna-Directed), EC 2.7.7.48, 2.7.7.6
   PPi => CTP  (cytosol)
   Genes: abu:Abu_0646 or abu:Abu_1020 or abu:Abu_1883 or abu:Abu_1884

31. P1,P4-Bis(5'-Uridyl)-Tetraphosphate Uridylohydrolase, EC 3.6.1.17
   UppppU + H2O => UMP + UTP + H+  (cytosol)
   Genes: nfn:NFRAN_0755

32. Ump Kinase, EC 2.7.4.14, 2.7.4.22, 2.7.4.4
   ATP + H+ + UMP <=> ADP + UDP  (cytosol)
   Genes: porl:BG023_112183 or abu:Abu_0647

33. Rxnqt-4150, EC 3.1.3.5
   H2O + UMP => Uridine + Phosphate  (cytosol)
   Genes: sva:SVA_2528 or mdv:C5Q96_06450 or abu:Abu_2263

34. Cytidylate Kinase, EC 2.7.4.14, 2.7.4.25
   ATP + CMP + H+ <=> ADP + CDP  (cytosol)
   Genes: porl:BG023_112183

35. OPRT, EC 2.4.2.10
   Orotidylic acid + PPi + H+ <=> PRPP + Orotate  (cytosol)
   Genes: abu:Abu_2278

36. (S)-dihydroorotate:quinone oxidoreductase, EC 1.3.5.2
   S-Dihydroorotate + Chinone <=> Orotate + Quinol  (cytosol)
   Genes: abu:Abu_0876

37. (S)-Dihydroorotate:Nad+ Oxidoreductase, EC 1.3.1.14, 1.3.3.2
   NAD + S-Dihydroorotate <=> NADH + H+ + Orotate  (cytosol)
   Genes: bip:Bint_0832

38. CARBPSYN-RXN, EC 6.3.5.5
   H2O + 2 ATP + L-Glutamine + H2CO3 => Carbamoylphosphate + 2 ADP + Phosphate + L-Glutamate + 2 H+  (cytosol)
   Genes: abu:Abu_0130 or ctc:CTC_01706 or haxi:HAALTHF_04080n or abu:Abu_1372

39. ASPCARBTRANS-RXN, EC 2.1.3.2
   L-Aspartate + Carbamoylphosphate => Phosphate + H+ + N-Carbamoyl-L-aspartate  (cytosol)
   Genes: abu:Abu_0261

40. Dihydroorotase, EC 3.5.2.3
   N-Carbamoyl-L-aspartate + H+ <=> H2O + S-Dihydroorotate  (cytosol)
   Genes: abu:Abu_0199

41. Cytidine-5'-Monophosphate Phosphohydrolase, EC 3.1.3.5, 3.1.3.91
   H2O + CMP => Cytidine + Phosphate  (cytosol)
   Genes: sva:SVA_2528 or mdv:C5Q96_06450 or abu:Abu_2263

42. (Z)-3-ureidoacrylate-peracid amidohydrolase, EC 3.5.1.-, 3.5.1.110
   (2Z)-3-(carbamoylamino)prop-2-eneperoxoic acid + H2O <=> (2Z)-3-aminoprop-2-eneperoxoic acid + H+ + Carbamate  (cytosol)
   Genes: mll:B1R94_09375

43. Ureidoacrylate Amidohydrolase, EC 3.5.1.110
   (2Z)-3-(carbamoylamino)prop-2-enoate + H2O => (2Z)-3-aminoprop-2-enoate + H+ + Carbamate  (cytosol)
   Genes: mll:B1R94_09375

44. ODCase, EC 4.1.1.23
   H+ + Orotidylic acid => CO2 + UMP  (cytosol)
   Genes: abu:Abu_1848

45. Polyribonucleotide:Phosphate Uridylyltransferase, EC 2.7.7.8
   Phosphate => UDP  (cytosol)
   Genes: abu:Abu_1183

46. Polyribonucleotide:Phosphate Cytidylyltransferase, EC 2.7.7.8
   Phosphate => CDP  (cytosol)
   Genes: abu:Abu_1183

Genes: tsh:Tsac_0928, tto:Thethe_00299, abu:Abu_2090, cis:CINS_0890, tpr:Tpau_2496, mkn:MKAN_27165, abu:Abu_0004, tco:Theco_3073, mhc:MARHY2895, abu:Abu_1201, abu:Abu_0858, abu:Abu_0285, abu:Abu_0497, pcr:Pcryo_0855, kbs:EPA93_43445, mgz:GCW_03395, pgv:SL003B_2510, abu:Abu_1113, luo:HHL09_02775, abu:Abu_0240, abu:Abu_0503, abu:Abu_0002, slr:L21SP2_3499, abu:Abu_1270, apb:SAR116_0118, abu:Abu_1258, abu:Abu_2262, meta:Y590_25725, abu:Abu_0291, faa:HMPREF0389_01621, abu:Abu_0021, abu:Abu_0020, abu:Abu_0876, abu:Abu_0646, abu:Abu_1020, abu:Abu_1883, abu:Abu_1884, nfn:NFRAN_0755, abu:Abu_0966, porl:BG023_112183, abu:Abu_0647, abu:Abu_0586, fsa:C5Q98_00870, sva:SVA_2528, mdv:C5Q96_06450, abu:Abu_2263, abu:Abu_2278, abu:Abu_0130, ctc:CTC_01706, haxi:HAALTHF_04080n, abu:Abu_1372, abu:Abu_2330, ppun:PP4_47220, abu:Abu_0199, abu:Abu_2257, hhm:BN341_18130, mll:B1R94_09375, abu:Abu_1848, abu:Abu_1007, abu:Abu_0737, apv:Apar_0977, abu:Abu_0039, bip:Bint_0832, abu:Abu_0261, abu:Abu_1183

Subsystem: Pyrimidine metabolism